Lysine biosynthesis - Actinobacillus pleuropneumoniae JL03 (serotype 3)
KEGG pathway apj00300
Organism: Actinobacillus pleuropneumoniae JL03 (serotype 3) (Prokaryotes > Bacteria > other Gammaproteobacteria > Actinobacillus)
Genes are placed on KEGG's reference pathway by orthology. The organism may not use every step.
Class: Metabolism > Amino acid metabolism

Lysine biosynthesis, succinyl-DAP pathway, aspartate => lysine (module M00016, partly present)
Step 1: L-Aspartate => 4-Phospho-L-aspartate. Reaction R00480. No gene is listed for this step.
Step 2: 4-Phospho-L-aspartate => L-Aspartate 4-semialdehyde. L-Aspartate 4-semialdehyde + Orthophosphate + NADP+ <=> 4-Phospho-L-aspartate + NADPH + H+ (R02291, EC 1.2.1.11). Catalysed by aspartate-semialdehyde dehydrogenase: asd (APJL_0005).
Step 3: L-Aspartate 4-semialdehyde => (2S,4S)-4-Hydroxy-2,3,4,5-tetrahydrodipicolinate. L-Aspartate 4-semialdehyde + Pyruvate <=> (2S,4S)-4-Hydroxy-2,3,4,5-tetrahydrodipicolinate + H2O (R10147, EC 4.3.3.7). Catalysed by 4-hydroxy-tetrahydrodipicolinate synthase: dapA (APJL_0911).
Step 4: (2S,4S)-4-Hydroxy-2,3,4,5-tetrahydrodipicolinate => 2,3,4,5-Tetrahydrodipicolinate. 2,3,4,5-Tetrahydrodipicolinate + NAD+ + H2O <=> (2S,4S)-4-Hydroxy-2,3,4,5-tetrahydrodipicolinate + NADH + H+ (R04198, EC 1.17.1.8). Catalysed by 4-hydroxy-tetrahydrodipicolinate reductase: dapB (APJL_0680). Alternatively: 2,3,4,5-Tetrahydrodipicolinate + NADP+ + H2O <=> (2S,4S)-4-Hydroxy-2,3,4,5-tetrahydrodipicolinate + NADPH + H+ (R04199, EC 1.17.1.8). Catalysed by 4-hydroxy-tetrahydrodipicolinate reductase: dapB.
Step 5: 2,3,4,5-Tetrahydrodipicolinate => N-Succinyl-2-L-amino-6-oxoheptanedioate. Succinyl-CoA + 2,3,4,5-Tetrahydrodipicolinate + H2O <=> CoA + N-Succinyl-2-L-amino-6-oxoheptanedioate (R04365, EC 2.3.1.117). Catalysed by 2,3,4,5-tetrahydropyridine-2,6-dicarboxylate N-succinyltransferase: dapD (APJL_1904).
Step 6: N-Succinyl-2-L-amino-6-oxoheptanedioate <=> N-Succinyl-LL-2,6-diaminoheptanedioate. N-Succinyl-LL-2,6-diaminoheptanedioate + 2-Oxoglutarate <=> N-Succinyl-2-L-amino-6-oxoheptanedioate + L-Glutamate (R04475, EC 2.6.1.17). Catalysed by acetylornithine/N-succinyldiaminopimelate aminotransferase: argD2 (APJL_0249).
Step 7: N-Succinyl-LL-2,6-diaminoheptanedioate => LL-2,6-Diaminoheptanedioate. N-Succinyl-LL-2,6-diaminoheptanedioate + H2O <=> Succinate + LL-2,6-Diaminoheptanedioate (R02734, EC 3.5.1.18). Catalysed by succinyl-diaminopimelate desuccinylase: dapE (APJL_1917).
Step 8: LL-2,6-Diaminoheptanedioate <=> meso-2,6-Diaminoheptanedioate (R02735, EC 5.1.1.7). Catalysed by diaminopimelate epimerase: dapF (APJL_1558).
Step 9: meso-2,6-Diaminoheptanedioate => L-Lysine. meso-2,6-Diaminoheptanedioate <=> L-Lysine + CO2 (R00451, EC 4.1.1.20). Catalysed by diaminopimelate decarboxylase: lysA (APJL_1551).

Further reactions
  meso-2,6-Diaminoheptanedioate => UDP-N-acetylmuramoyl-L-alanyl-gamma-D-glutamyl-meso-2,6-diaminopimelate. ATP + UDP-N-acetylmuramoyl-L-alanyl-D-glutamate + meso-2,6-Diaminoheptanedioate <=> ADP + Orthophosphate + UDP-N-acetylmuramoyl-L-alanyl-gamma-D-glutamyl-meso-2,6-diaminopimelate (R02788, EC 6.3.2.13). Catalysed by UDP-N-acetylmuramoyl-L-alanyl-D-glutamate--2,6-diaminopimelate ligase: murE (APJL_0014).
  UDP-N-acetylmuramoyl-L-alanyl-gamma-D-glutamyl-meso-2,6-diaminopimelate => UDP-N-acetylmuramoyl-L-alanyl-D-glutamyl-6-carboxy-L-lysyl-D-alanyl-D-alanine. ATP + UDP-N-acetylmuramoyl-L-alanyl-gamma-D-glutamyl-meso-2,6-diaminopimelate + D-Alanyl-D-alanine <=> ADP + Orthophosphate + UDP-N-acetylmuramoyl-L-alanyl-D-glutamyl-6-carboxy-L-lysyl-D-alanyl-D-alanine (R04617, EC 6.3.2.10). Catalysed by UDP-N-acetylmuramoyl-tripeptide--D-alanyl-D-alanine ligase: murF (APJL_0015).
